One subsystem of 1308.1128 (emmamglass/ProbioticsAndWomensHealth), a genome-scale metabolic model of Streptococcus thermophilus: 16 reactions and 21 genes.
The model file names no subsystems; reactions are grouped by the subsystem or pathway that their identifiers have in BiGG, VMH, KEGG or MetaCyc, so a group may be only a fragment of its pathway.
Gene identifiers with a prefix, such as stc:str0462, appear to be sequence matches in KEGG and can belong to other species.

reaction | equation | compartment | EC | gene rule | PMID
2-Oxoglutaramate amidohydrolase | 2-Oxoglutaramate + H2O <=> 2-Oxoglutarate + NH3 | cytosol | 3.5.1.-, 3.5.1.111, 3.5.1.3 | stc:str0462 | -
GOGAT | NADP + 2 L-Glutamate <=> NADPH + 2-Oxoglutarate + L-Glutamine + H+ | cytosol | 1.4.1.13 | cah:CAETHG_1580 | -
Glutamate Dehydrogenase 2 | H2O + NADP + L-Glutamate <=> NADPH + NH3 + 2-Oxoglutarate + H+ | cytosol | 1.4.1.3, 1.4.1.4 | cah:CAETHG_1580 or stc:str0430 | -
ALT | 2-Oxoglutarate + L-Alanine <=> Pyruvate + L-Glutamate | cytosol | 2.6.1.2 | stc:str1636 or lrn:CMV25_06685 | -
L-Alanine:NAD+ oxidoreductase (deaminating) | H2O + NAD + L-Alanine <=> NADH + NH3 + Pyruvate + H+ | cytosol | 1.4.1.1 | stl:stu0556 or strs:SSAL8618_02920 | -
Glucosamine--Fructose-6-Phosphate Aminotransferase (Isomerizing) | L-Glutamine + D-fructose-6-phosphate <=> L-Glutamate + D-Glucosamine phosphate | cytosol | 2.6.1.16 | stl:stu0873 | -
2-oxoglutarate-glutamate aminotransferase | 2-Oxoglutarate + L-Aspartate <=> L-Glutamate + Oxaloacetate | cytosol | 2.6.1.1 | barb:AOA66_0838 | -
Glutamate-Ammonia Ligase | ATP + NH3 + L-Glutamate => ADP + Phosphate + L-Glutamine + H+ | cytosol | 6.3.1.2 | stl:stu1776 | -
GLUN | H2O + L-Glutamine => NH3 + L-Glutamate | cytosol | 3.5.1.2, 3.5.1.38, 6.3.5.4 | haxi:HAALTHF_04080n or stc:str0526 or stc:str0527 | -
2-Oxosuccinamate amidohydrolase | 2-Oxosuccinamate + H2O <=> Oxaloacetate + NH3 | cytosol | 3.5.1.-, 3.5.1.3 | stc:str0462 | -
2-(Nomega-L-arginino)succinate arginine-lyase (fumarate-forming) | L-Argininosuccinate <=> L-Arginine + Fumarate | cytosol | 4.3.2.1 | stc:str1812 or rsq:Rsph17025_3642 | -
L-Aspartate ammonia-lyase | L-Aspartate <=> NH3 + Fumarate | cytosol | 3.5.1.38, 4.3.1.1 | nev:NTE_00759 | -
ASNN | L-Asparagine + H2O => NH3 + L-Aspartate | cytosol | 3.5.1.1, 3.5.1.38 | lec:LGMK_02530 or stc:str1724 | -
ARGSS | ATP + L-Aspartate + Citrulline => PPi + AMP + 2 H+ + L-Argininosuccinate | cytosol | 6.3.4.5 | ste:STER_1792 | -
L-Aspartate:ammonia ligase (AMP-forming) | ATP + NH3 + L-Aspartate => PPi + AMP + 2 H+ + L-Asparagine | cytosol | 6.3.1.1, 6.3.5.4 | stl:stu0377 | -
L-Asparagine:2-oxo-acid aminotransferase | 2-Oxo acid + L-Asparagine <=> L-Amino acid + 2-Oxosuccinamate | cytosol | 2.6.1.14 | stc:str0817 | -

Subsystem: Alanine, aspartate and glutamate metabolism